KBase model GCF_000019745.1: D-Glutamine and D-glutamate metabolism
Organism: Polynucleobacter necessarius STIR1
3 reactions and 3 genes.
The model file names no subsystems; reactions are grouped by the subsystem or pathway that their identifiers have in BiGG, VMH, KEGG or MetaCyc, so a group may be only a fragment of its pathway.

reaction | equation | compartment | EC | gene rule | PMID
rxn02286_c0: UDP-N-acetylmuramate:L-alanine ligase (ADP-forming) | ATP + L-Alanine + UDP-MurNAc → ADP + Phosphate + H+ + UDP-N-acetylmuramoyl-L-alanine | cytosol | 6.3.2.8 | PNEC_RS00945 | -
rxn02008_c0: UDP-N-acetylmuramoyl-L-alanine:D-glutamate ligase(ADP-forming) | ATP + D-Glutamate + UDP-N-acetylmuramoyl-L-alanine → ADP + Phosphate + H+ + UDP-N-acetylmuramoyl-L-alanyl-D-glutamate | cytosol | 6.3.2.9 | PNEC_RS00930 | -
rxn00193_c0: glutamate racemase | L-Glutamate ⇌ D-Glutamate | cytosol | 5.1.1.3 | PNEC_RS03555 | -

Genes: PNEC_RS00945, PNEC_RS00930, PNEC_RS03555